Path2Models BMID000000142611: Carbon fixation pathways in prokaryotes
Organism: Chlamydia trachomatis L2b/UCH-2
15 reactions and 22 genes.
The model assigns no subsystems; reactions are grouped by the KEGG pathway of their KEGG reaction, so a group may be only a fragment of its pathway. Arrows are two-way because the pipeline did not curate directions.

1. Succinate:CoA ligase (ADP-forming), EC 6.2.1.4, 6.2.1.5
   ADP + phosphate + succinyl-CoA(5-) <-> CoA + succinate(2-) + ATP  (intracellular)
   Genes: L2BUCH2_00874 or L2BUCH2_00875

2. Succinate:(acceptor) oxidoreductase, EC 1.3.5.1, 1.3.99.1
   H(+) + succinate(2-) + FAD <-> H(+) + FADH2 + fumarate(2-)  (intracellular)
   Genes: L2BUCH2_00618 or L2BUCH2_00619 or L2BUCH2_00620

3. (S)-malate hydro-lyase (fumarate-forming), EC 4.2.1.2
   H2O + fumarate(2-) <-> (S)-malate  (intracellular)
   Genes: L2BUCH2_00912

4. (S)-malate:NAD+ oxidoreductase, EC 1.1.1.299, 1.1.1.37, 1.1.1.38
   H(+) + NADH(2-) + oxaloacetate <-> NAD(+) + (S)-malate  (intracellular)
   Genes: L2BUCH2_00389

5. succinyl-CoA:malate CoA-transferase, EC 2.8.3.-
   succinyl-CoA(5-) + (S)-malate <-> (S)-malyl-CoA + succinate(2-)  (intracellular)
   Genes: L2BUCH2_00874 or L2BUCH2_00875

6. 5-methyltetrahydrofolate:NAD+ oxidoreductase, EC 1.5.1.20
   H(+) + NADH(2-) + (6R)-5,10-methylenetetrahydrofolate <-> 5-methyltetrahydrofolate(2-) + NAD(+)  (intracellular)

7. Acetyl-CoA:carbon-dioxide ligase (ADP-forming), EC 6.4.1.2
   H(+) + malonyl-CoA(5-) + ADP + phosphate <-> acetyl-CoA(4-) + ATP + bicarbonate  (intracellular)
   Genes: L2BUCH2_00125 or L2BUCH2_00126 or L2BUCH2_00270 or L2BUCH2_00298

8. pyruvate:ferredoxin 2-oxidoreductase (CoA-acetylating), EC 1.2.7.-, 1.2.7.1
   H(+) + CO(2) + reduced ferredoxin + acetyl-CoA(4-) <-> CoA + oxidized ferredoxin + pyruvate  (intracellular)
   Genes: L2BUCH2_00250 or L2BUCH2_00251 or L2BUCH2_00252 or L2BUCH2_00584

9. 2-oxoglutarate:ferredoxin oxidoreductase (decarboxylating), EC 1.2.7.3
   2 H(+) + CO(2) + 2 reduced ferredoxin + succinyl-CoA(5-) <-> CoA + 2 oxidized ferredoxin + 2-oxoglutarate  (intracellular)
   Genes: L2BUCH2_00056 or L2BUCH2_00057 or L2BUCH2_00414 or L2BUCH2_00584

10. ATP:pyruvate,water phosphotransferase, EC 2.7.9.2
   H2O + pyruvate + ATP <-> 2 H(+) + AMP + phosphoenolpyruvate + phosphate  (intracellular)
   Genes: L2BUCH2_00342

11. phosphate:oxaloacetate carboxy-lyase (adding phosphate;phosphoenolpyruvate-forming), EC 4.1.1.31
   H(+) + oxaloacetate + phosphate <-> CO(2) + H2O + phosphoenolpyruvate  (intracellular)
   Genes: L2BUCH2_00750

12. 5,10-methylenetetrahydrofolate:NADP+ oxidoreductase, EC 1.5.1.5
   (6R)-5,10-methylenetetrahydrofolate + NADP(+) <-> (6R)-5,10-methenyltetrahydrofolate + NADPH  (intracellular)
   Genes: L2BUCH2_00081 or MetaCyc_GJU4_82_MONOMER

13. 5,10-Methenyltetrahydrofolate 5-hydrolase (decyclizing), EC 3.5.4.9, 6.3.4.3
   H2O + (6R)-5,10-methenyltetrahydrofolate <-> H(+) + 10-formyltetrahydrofolate(2-)  (intracellular)
   Genes: L2BUCH2_00081 or MetaCyc_GJU4_82_MONOMER

14. Formate:tetrahydrofolate ligase (ADP-forming), EC 3.5.4.9, 6.3.4.3
   ATP + formate + (6S)-5,6,7,8-tetrahydrofolate <-> 10-formyltetrahydrofolate(2-) + ADP + phosphate  (intracellular)

15. citrate hydro-lyase (cis-aconitate-forming), EC 4.2.1.3, 4.2.1.4
   H2O + cis-aconitate(3-) <-> citrate  (intracellular)

Genes: L2BUCH2_00874, L2BUCH2_00875, L2BUCH2_00912, L2BUCH2_00389, L2BUCH2_00125, L2BUCH2_00126, L2BUCH2_00270, L2BUCH2_00298, L2BUCH2_00618, L2BUCH2_00619, L2BUCH2_00620, L2BUCH2_00081, MetaCyc_GJU4_82_MONOMER, L2BUCH2_00250, L2BUCH2_00251, L2BUCH2_00252, L2BUCH2_00584, L2BUCH2_00750, L2BUCH2_00342, L2BUCH2_00056, L2BUCH2_00057, L2BUCH2_00414